Model Exported from COBRA Toolbox (hongzhonglu/yeast_GEM_multi_omics_analysis), a genome-scale metabolic model of Saccharomyces cerevisiae S288C: subsystems with one or two reactions

Biotin metabolism
- H+ + L-alanine + pimeloyl-CoA → 8-amino-7-oxononanoate + carbon dioxide + coenzyme A in the cytoplasm. 8-amino-7-oxononanoate synthase, no gene assigned. model.S(601,77) curated (PR #222)

Fatty acid degradation
- 2 acetyl-CoA ⇌ acetoacetyl-CoA + coenzyme A in the cytoplasm. acetyl-CoA C-acetyltransferase, encoded by ERG10.
- 2 acetyl-CoA ⇌ acetoacetyl-CoA + coenzyme A in the cytoplasm. acetyl-CoA C-acetyltransferase, encoded by ERG10.

Cellular response to anaerobic conditions
- FADH2 + fumarate ⇌ FAD + H+ + succinate in the cytoplasm. soluble fumarate reductase, encoded by FRD1. model.S(601,351) curated (PR #222)
- FMNH2 + fumarate ⇌ FMN + H+ + succinate in the cytoplasm. fumarate reductase (FMN), encoded by FRD1. MetaNetX ID curated (PR #220) | alternative MetaNetX ID MNXR99636 (PR #220) | model.S(601,767) curated (PR #222)

Glycosylphosphatidylinositol (gpi)-anchor biosynthesis
- 6-O-[alpha-D-mannosyl-(1->4)-alpha-D-glucosaminyl]-O-acyl-1-phosphatidyl-1D-myo-inositol + phosphatidylethanolamine backbone ⇌ 6-O-{2-O-[(2-aminoethyl)phosphoryl]-alpha-D-mannosyl-(1->4)-alpha-D-glucosaminyl}-O-acyl-1-phosphatidyl-1D-myo-inositol in the cytoplasm. GPI-anchor assembly, step 6, encoded by MCD4.
- 6-O-{alpha-D-mannosyl-(1->6)-2-O-[(2-aminoethyl)phosphoryl]-alpha-D-mannosyl-(1->4)-alpha-D-glucosaminyl}-O-acyl-1-phosphatidyl-1D-myo-inositol + dolichyl D-mannosyl phosphate ⇌ 6-O-{alpha-D-mannosyl-(1->2)-alpha-D-mannosyl-(1->6)-2-O-[(2-aminoethyl)phosphoryl]-alpha-D-mannosyl-(1->4)-alpha-D-glucosaminyl}-O-acyl-1-phosphatidyl-1D-myo-inositol in the cytoplasm. GPI-anchor assembly, step 8, encoded by GPI10.

C5-branched dibasic acid metabolism
- cis-aconitate ⇌ trans-aconitate in the cytoplasm. spontaneous cis-aconitate(3-) to trans-aconitate, no gene assigned.
- cis-aconitate ⇌ trans-aconitate in the cytoplasm. spontaneous cis-aconitate(3-) to trans-aconitate, no gene assigned.

Propanoate metabolism
- dihydroxyacetone phosphate → methylglyoxal + phosphate in the cytoplasm. methylglyoxal synthase, no gene assigned.

Superoxide metabolism
- 2 H+ + 2 superoxide → hydrogen peroxide + oxygen in the cytoplasm. superoxide:superoxide oxidoreductase, encoded by SOD2. added after new annotation (PR #142) | rxnDirection curated (PR #227)
- 2 H+ + 2 superoxide → hydrogen peroxide + oxygen in the cytoplasm. superoxide:superoxide oxidoreductase, encoded by SOD1. added after new annotation (PR #142) | rxnDirection curated (PR #227)

Transport [m, v]
- Zn(2+) (s_4026) ⇌ Zn(2+) (s_4027) in the cytoplasm. Zinc transporter YKE4, encoded by ZRC1 or COT1. added after new annotation (PR #142)

Taurine and hypotaurine metabolism
- H2O + cysteamine S-phosphate → phosphate + cysteamine in the cytoplasm. alkaline phosphatase, no gene assigned.
- oxygen + cysteamine → H+ + hypotaurine in the cytoplasm. Cysteamine:oxygen oxidoreductase, no gene assigned.